Glycerophospholipid metabolism in Lactiplantibacillus plantarum
Subsystem of Lactobacillus plantarum strain Nizo1837 (Tjmoutinho/Lactobacillus), a genome-scale metabolic model of Lactiplantibacillus plantarum. It holds 10 reactions and 11 genes.
The model file names no subsystems; reactions are grouped by the subsystem or pathway that their identifiers have in BiGG, VMH, KEGG or MetaCyc, so a group may be only a fragment of its pathway.

1. sn-Glycero-3-phosphocholine glycerophosphohydrolase, EC 3.1.4.2, 3.1.4.46
   H2O + Glycerophosphocholine → H+ + Glycerol-3-phosphate + Choline  (cytosol)
   Genes: 1590_._264_._peg_._1235 or 1590_._264_._peg_._1673 or 1590_._264_._peg_._1911

2. sn-Glycerol-3-phosphate:oxygen 2-oxidoreductase, EC 1.1.3.21
   O2 + Glycerol-3-phosphate → H2O2 + Glycerone-phosphate  (cytosol)
   Genes: 1590_._264_._peg_._943

3. sn-Glycerol-3-phosphate:NADP+ 2-oxidoreductase, EC 1.1.1.94
   NADP + Glycerol-3-phosphate ⇌ NADPH + H+ + Glycerone-phosphate  (cytosol)
   Genes: 1590_._264_._peg_._2458 or 1590_._264_._peg_._2458

4. sn-Glycerol-3-phosphate:NAD+ 2-oxidoreductase, EC 1.1.1.8, 1.1.1.94
   NAD + Glycerol-3-phosphate ⇌ NADH + H+ + Glycerone-phosphate  (cytosol)
   Genes: 1590_._264_._peg_._2458 or 1590_._264_._peg_._2458

5. Acyl-CoA:glycerone-phosphate O-acyltransferase, EC 2.3.1.42
   Glycerone-phosphate + Acyl-CoA ⇌ CoA + Acylglycerone phosphate  (cytosol)
   Genes: 1590_._264_._peg_._1200

6. sn-Glycero-3-phosphoethanolamine glycerophosphohydrolase, EC 3.1.4.2, 3.1.4.46
   H2O + Glycerophosphoethanolamine ⇌ H+ + Glycerol-3-phosphate + Aminoethanol  (cytosol)
   Genes: 1590_._264_._peg_._1235 or 1590_._264_._peg_._1673 or 1590_._264_._peg_._1911

7. CTP:sn-glycerol-3-phosphate cytidylyltransferase, EC 2.7.7.39
   CTP + Glycerol-3-phosphate ⇌ PPi + CDPglycerol  (cytosol)
   Genes: 1590_._264_._peg_._145 or 1590_._264_._peg_._207

8. ethanolamine ammonia-lyase (acetaldehyde-forming), EC 4.3.1.7
   Aminoethanol ⇌ NH3 + Acetaldehyde  (cytosol)
   Genes: 1590_._264_._peg_._2562

9. ATP:choline phosphotransferase, EC 2.7.1.32
   ATP + Choline ⇌ ADP + H+ + Phosphocholine  (cytosol)
   Genes: 1590_._264_._peg_._1528

10. CTP:ethanolamine-phosphate cytidylyltransferase, EC 2.7.7.14
   CTP + Phosphoethanolamine ⇌ PPi + CDPethanolamine  (cytosol)
   Genes: 1590_._264_._peg_._1715